# Arginine and proline metabolism - Neisseria meningitidis H44/76 (serogroup B)
KEGG pathway nmh00330
Organism: Neisseria meningitidis H44/76 (serogroup B) (Prokaryotes > Bacteria > Betaproteobacteria > Neisseria)
The steps and any description are KEGG's general ones. This genome's genes are matched to them by orthology.
Class: Metabolism > Amino acid metabolism

## Proline biosynthesis, glutamate => proline (module M00015, complete in this genome)
Step 1: L-Glutamate => L-Glutamyl 5-phosphate. ATP + L-Glutamate <=> ADP + L-Glutamyl 5-phosphate (R00239, EC 2.7.2.11). Catalysed by glutamate 5-kinase: NMBH4476_1103.
Step 2: L-Glutamyl 5-phosphate => L-Glutamate 5-semialdehyde. L-Glutamate 5-semialdehyde + Orthophosphate + NADP+ <=> L-Glutamyl 5-phosphate + NADPH + H+ (R03313, EC 1.2.1.41). Catalysed by glutamate-5-semialdehyde dehydrogenase: NMBH4476_1104.
Step 3: L-Glutamate 5-semialdehyde <=> (S)-1-Pyrroline-5-carboxylate. L-Glutamate 5-semialdehyde <=> (S)-1-Pyrroline-5-carboxylate + H2O (R03314). Non-enzymatic.
Step 4: (S)-1-Pyrroline-5-carboxylate <=> L-Proline. L-Proline + NADP+ <=> (S)-1-Pyrroline-5-carboxylate + NADPH + H+ (R01251, EC 1.5.1.2). Catalysed by pyrroline-5-carboxylate reductase: proC (NMBH4476_0052).

## Proline degradation, proline => glutamate (module M00970, complete in this genome)
Step 1: L-Proline => (S)-1-Pyrroline-5-carboxylate. L-Proline + Quinone <=> (S)-1-Pyrroline-5-carboxylate + Hydroquinone (R01253, EC 1.5.5.2). Catalysed by RHH-type transcriptional regulator, proline utilization regulon repressor / proline dehydrogenase / delta 1-pyrroline-5-carboxylate dehydrogenase: NMBH4476_0394.
Step 2: (S)-1-Pyrroline-5-carboxylate <=> L-Glutamate 5-semialdehyde. L-Glutamate 5-semialdehyde <=> (S)-1-Pyrroline-5-carboxylate + H2O (R03314). Non-enzymatic.
Step 3: L-Glutamate 5-semialdehyde => L-Glutamate. L-Glutamate 5-semialdehyde + NADP+ + H2O <=> L-Glutamate + NADPH + H+ (R13148, EC 1.2.1.88). Catalysed by RHH-type transcriptional regulator, proline utilization regulon repressor / proline dehydrogenase / delta 1-pyrroline-5-carboxylate dehydrogenase: NMBH4476_0394.

## Polyamine biosynthesis, arginine => agmatine => putrescine => spermidine (module M00133, partly present)
Step 1: L-Arginine => Agmatine. L-Arginine <=> Agmatine + CO2 (R00566, EC 4.1.1.19). Catalysed by arginine decarboxylase: speA (NMBH4476_0461).
Step 2: Agmatine => Putrescine. Agmatine + H2O <=> Putrescine + Urea (R01157, EC 3.5.3.11). Catalysed by agmatinase: speB (NMBH4476_0462).
Step 3: New starting compound: S-Adenosyl-L-methionine => S-Adenosylmethioninamine. Reaction R00178. No gene is listed for this step.
Step 4: S-Adenosylmethioninamine + Putrescine => Spermidine. S-Adenosylmethioninamine + Putrescine <=> 5'-Methylthioadenosine + Spermidine (R01920, EC 2.5.1.16). Catalysed by spermidine synthase: NMBH4476_1310.

## Further reactions
* gamma-L-Glutamylputrescine => gamma-Glutamyl-gamma-aminobutyraldehyde. gamma-L-Glutamylputrescine + H2O + Oxygen <=> gamma-Glutamyl-gamma-aminobutyraldehyde + Ammonia + Hydrogen peroxide (R07415, EC 1.4.3.-). Catalysed by gamma-glutamylputrescine oxidase: puuB (NMBH4476_1576).
* (S)-1-Pyrroline-5-carboxylate <=> L-Proline. L-Proline + NAD+ <=> (S)-1-Pyrroline-5-carboxylate + NADH + H+ (R01248, EC 1.5.1.2). Catalysed by pyrroline-5-carboxylate reductase: proC.
* L-Glutamate 5-semialdehyde => L-Glutamate. L-Glutamate 5-semialdehyde + NAD+ + H2O <=> L-Glutamate + NADH + H+ (R00245, EC 1.2.1.88). Catalysed by RHH-type transcriptional regulator, proline utilization regulon repressor / proline dehydrogenase / delta 1-pyrroline-5-carboxylate dehydrogenase: NMBH4476_0394.
* (S)-1-Pyrroline-5-carboxylate => L-Glutamate. (S)-1-Pyrroline-5-carboxylate + NAD+ + 2 H2O <=> L-Glutamate + NADH + H+ (R00707, EC 1.2.1.88). Catalysed by RHH-type transcriptional regulator, proline utilization regulon repressor / proline dehydrogenase / delta 1-pyrroline-5-carboxylate dehydrogenase: NMBH4476_0394.
* L-1-Pyrroline-3-hydroxy-5-carboxylate => Hydroxyproline. Hydroxyproline + NAD+ <=> L-1-Pyrroline-3-hydroxy-5-carboxylate + NADH + H+ (R03291, EC 1.5.1.2). Catalysed by pyrroline-5-carboxylate reductase: proC.
* L-1-Pyrroline-3-hydroxy-5-carboxylate => Hydroxyproline. Hydroxyproline + NADP+ <=> L-1-Pyrroline-3-hydroxy-5-carboxylate + NADPH + H+ (R03293, EC 1.5.1.2). Catalysed by pyrroline-5-carboxylate reductase: proC.
* L-4-Hydroxyglutamate semialdehyde => L-erythro-4-Hydroxyglutamate. L-erythro-4-Hydroxyglutamate + NADH + H+ <=> L-4-Hydroxyglutamate semialdehyde + NAD+ + H2O (R05051, EC 1.2.1.88). Catalysed by RHH-type transcriptional regulator, proline utilization regulon repressor / proline dehydrogenase / delta 1-pyrroline-5-carboxylate dehydrogenase: NMBH4476_0394.
* L-erythro-4-Hydroxyglutamate => (4R)-4-Hydroxy-2-oxoglutarate. L-erythro-4-Hydroxyglutamate + 2-Oxoglutarate <=> (4R)-4-Hydroxy-2-oxoglutarate + L-Glutamate (R05052, EC 2.6.1.1). Catalysed by aspartate aminotransferase: NMBH4476_1650.
* L-1-Pyrroline-3-hydroxy-5-carboxylate => L-erythro-4-Hydroxyglutamate. L-1-Pyrroline-3-hydroxy-5-carboxylate + NAD+ + 2 H2O <=> L-erythro-4-Hydroxyglutamate + NADH + H+ (R04444, EC 1.2.1.88). Catalysed by RHH-type transcriptional regulator, proline utilization regulon repressor / proline dehydrogenase / delta 1-pyrroline-5-carboxylate dehydrogenase: NMBH4476_0394.
* L-1-Pyrroline-3-hydroxy-5-carboxylate => L-erythro-4-Hydroxyglutamate. L-1-Pyrroline-3-hydroxy-5-carboxylate + NADP+ + 2 H2O <=> L-erythro-4-Hydroxyglutamate + NADPH + H+ (R04445, EC 1.2.1.88). Catalysed by RHH-type transcriptional regulator, proline utilization regulon repressor / proline dehydrogenase / delta 1-pyrroline-5-carboxylate dehydrogenase: NMBH4476_0394.
* Peptide => L-Proline. Peptide + H2O <=> L-Proline + Peptide (R00135, EC 3.4.11.5). Catalysed by proline iminopeptidase: pip (NMBH4476_1244).

## Modules complete in this genome
* Proline biosynthesis, glutamate => proline (M00015)
* Proline degradation, proline => glutamate (M00970)
